Cardiolipin Biosynthesis CL(i-15:0/19:0/i-19:0/25:0) (SMP0328340)

Organism: Mus musculus
Category: Metabolite Pathway / Metabolic

Description:
Cardiolipin (CL) is an important component of the inner mitochondrial membrane where it constitutes about 20% of the total lipid composition. It is essential for the optimal function of numerous enzymes that are involved in mitochondrial energy metabolism (Wikipedia). Cardiolipin biosynthesis occurs mainly in the mitochondria, but there also exists an alternative synthesis route for CDP-diacylglycerol that takes place in the endoplasmic reticulum. This second route may supplement this pathway. All membrane-localized enzymes are coloured dark green in the image. First, dihydroxyacetone phosphate (or glycerone phosphate) from glycolysis is used by the cytosolic enzyme glycerol-3-phosphate dehydrogenase [NAD(+)] to synthesize sn-glycerol 3-phosphate. Second, the mitochondrial outer membrane enzyme glycerol-3-phosphate acyltransferase esterifies an acyl-group to the sn-1 position of sn-glycerol 3-phosphate to form 1-acyl-sn-glycerol 3-phosphate (lysophosphatidic acid or LPA). Third, the enzyme 1-acyl-sn-glycerol-3-phosphate acyltransferase converts LPA into phosphatidic acid (PA or 1,2-diacyl-sn-glycerol 3-phosphate) by esterifying an acyl-group to the sn-2 position of the glycerol backbone. PA is then transferred to the inner mitochondrial membrane to continue cardiolipin synthesis. Fourth, magnesium-dependent phosphatidate cytidylyltransferase catalyzes the conversion of PA into CDP-diacylglycerol. Fifth, CDP-diacylglycerol--glycerol-3-phosphate 3-phosphatidyltransferase synthesizes phosphatidylglycerophosphate (PGP). Sixth, phosphatidylglycerophosphatase and protein-tyrosine phosphatase dephosphorylates PGP to form phosphatidylglycerol (PG). Last, cardiolipin synthase catalyzes the synthesis of cardiolipin by transferring a phosphatidyl group from a second CDP-diacylglycerol to PG. It requires a divalent metal cation cofactor.

References:
PMID 3027100, PMID 3755721, PMID 3015943, PMID 1721057, PMID 16682971, PMID 16141072